AGORA2 Enterococcus faecalis DS16, a genome-scale metabolic model of Enterococcus faecalis DS16: subsystems with one or two reactions

- 2-Hydroxymuconate <-> 4-Oxalocrotonate in the cytosol. 4-oxalocrotonate tautomerase (EC 5.3.2.6), encoded by UOC_RS15030.
Subsystem: Benzoate degradation

- 4-nitrophenyl phosphate(2-) + H2O -> H+ + phosphate + 4-Hydroxynitrobenzene, p-Nitrophenol in the cytosol. 4-Nitrophenyl phosphate phosphohydrolase (EC 3.1.3.1, 3.1.3.2, 3.1.3.41), encoded by UOC_RS15800.
Subsystem: Aminobenzoate degradation

- L-ascorbate-6-phosphate + H2O -> 3-keto-L-gulonate-6-phosphate + H+ in the cytosol. L-ascorbate 6-phosphate lactonase (EC 3.1.1.-), encoded by UOC_RS08480.
Subsystem: Ascorbate and aldarate metabolism

- Holocarboxylase (biotin covalent bound to Lys residue of apoC) + ATP + Bicarbonate -> ADP + Carboxybiotin-carboxyl-carrier protein + H+ + phosphate in the cytosol. biotin-carboxyl-carrier-protein:carbon-dioxide ligase (ADP-forming), encoded by UOC_RS15140 and unknown gene and UOC_RS17020 and UOC_RS15130.
Subsystem: Biotin metabolism

- dTTP + D-Glucose 1-phosphate + H+ -> dTDP-glucose(2-) + Diphosphate in the cytosol. Glucose-1-Phosphate Thymidylyltransferase (EC 2.7.7.24), encoded by UOC_RS12835.
- dTDP-glucose(2-) -> dTDP-4-dehydro-6-deoxy-alpha-D-glucose(2-) + H2O in the cytosol. DTDPglucose 4, 6-Dehydratase (EC 4.2.1.46), encoded by UOC_RS12825.
Subsystem: Nucleotide sugar metabolism

- H2O + Lactulose -> D-Fructose + D-Galactose in the cytosol. B-galactosidase (Lactulose), encoded by 1158677.3.616_15.peg.
Subsystem: Heparan sulfate degradation

- L-Glutamyl-tRNA(Glu) + H+ + NADPH -> L-Glutamate 1-semialdehyde + NADP+ + tRNA (Glu) in the cytosol. glutamyl-tRNA reductase (EC 1.2.1.70), no gene assigned.
- ATP + L-glutamate + tRNA (Glu) -> AMP + L-Glutamyl-tRNA(Glu) + Diphosphate in the cytosol. Glutamyl-tRNA synthetase (EC 6.1.1.17), encoded by UOC_RS03740.
Subsystem: tRNA Charging

- GTP + H2O -> 7,8-dihydroneopterin 3-triphosphate(4-) + Formate + H+ in the cytosol. GTP Cyclohydrolase I (EC 3.5.4.16), encoded by 1158677.3.2647_1.peg.
Subsystem: Tetrahydrobiopterin metabolism

- CO2 + H2O <-> H+ + Bicarbonate in the cytosol. Carboxylic Acid Dissociation (EC 4.2.1.1), no gene assigned.
Subsystem: Miscellaneous

- H2O + selenomethionine <-> 2-Oxobutanoate + Methaneselenol + Ammonium in the cytosol. Cystathionine Gamma-Lyase (EC 4.4.1.1), encoded by 1158677.3.285.peg.
- ATP + H2O + Selenide -> AMP + phosphate + Selenophosphate in the cytosol. Selenophosphate Synthase (EC 2.7.9.3), encoded by UOC_RS13915.
Subsystem: Selenoamino acid metabolism

- H+ + Oxaloacetate -> CO2 + Pyruvate in the cytosol. Oxaloacetate Decarboxylase (EC 1.1.1.38, 1.1.1.40, 4.1.1.-, 4.1.1.3), encoded by UOC_RS03450 or UOC_RS03490 or UOC_RS03485 or UOC_RS03445.
- ATP + D-glycerate -> 3-Phospho-D-glycerate + ADP + H+ in the cytosol. ATP:(R)-Glycerate 3-Phosphotransferase Ec:2.7.1.31, encoded by UOC_RS14275.
Subsystem: Unassigned

- H2O + Diphosphate -> H+ + 2 phosphate in the cytosol. Inorganic Diphosphatase (EC 3.6.1.1), encoded by UOC_RS10560.
Subsystem: Oxidative phosphorylation

- ATP + Lipoate <-> lipoyl-AMP(1-) + Diphosphate in the cytosol. RE1944 (EC 2.3.1.65), encoded by UOC_RS05875 or UOC_RS14740.
Subsystem: Lipoate metabolism

- dTDP-4-dehydro-6-deoxy-L-mannose(2-) + H+ + NADPH <-> dTDP-L-rhamnose + NADP+ in the cytosol. dTDP-4-dehydrorhamnose reductase, reversible (EC 1.1.1.133), encoded by UOC_RS12820.
Subsystem: Lipopolysaccharide biosynthesis

- H2O + Peptide-L-methionine + Oxidized thioredoxin <-> Peptide-L-methionine (R)-S-oxide + Reduced thioredoxin in the cytosol. Peptide-methionine thioredoxin-disulfide S-oxidoreductase, encoded by UOC_RS16700.
Subsystem: Others

- H+ + NADPH + Oxidized thioredoxin <-> NADP+ + Reduced thioredoxin in the cytosol. Thioredoxin reductase (EC 1.8.1.9), encoded by UOC_RS15275 or UOC_RS09570.
Subsystem: Sulfur metabolism